Tryptophan metabolism in an organism or community that the file does not name
Subsystem of iAN1128_hydrogen (SBGlab/PROMICON), a genome-scale metabolic model of an organism or community that the file does not name. It holds 3 reactions and 9 genes.
The model file names no subsystems; reactions are grouped by the subsystem or pathway that their identifiers have in BiGG, VMH, KEGG or MetaCyc, so a group may be only a fragment of its pathway.

1. L-Tryotophan indole-lyase (deaminating)
   L-Tryptophan + H2O -> Indole + NH3 + Pyruvate  (cytosol)
   Genes: RPA3564

2. 2-oxoadipate dehydrogenase complex
   NAD + CoA + 2-Oxoadipate + H -> NADH + Glutaryl-CoA + CO2  (cytosol)
   Genes: (RPA0189 and RPA0188 and RPA0185) or (RPA0189 and RPA0188 and RPA2863)

3. Indole-3-acetamide amidohydrolase
   Indole-3-acetamide + H2O -> Indoleacetic acid + NH3  (cytosol)
   Genes: RPA1700 or RPA1734 or RPA3440 or RPA3628